Transport, Inner Membrane in an organism or community that the file does not name
Subsystem of iBif452.V01.00 (beatrizgj/MDPbiomeGEM), a genome-scale metabolic model of an organism or community that the file does not name. It holds 43 reactions and 53 genes.
The model file names no subsystems; reactions are grouped by the subsystem or pathway that their identifiers have in BiGG, VMH, KEGG or MetaCyc, so a group may be only a fragment of its pathway.

reaction | equation | compartment | EC | gene rule | PMID
H2Otpp: H2O transport via diffusion (periplasm) | H2O_H2O [cytosol] <=> H2O_H2O [extraorganism] | several | - | - | -
ACt2rpp: acetate reversible transport via proton symport (periplasm) | Acetate_C2H4O2 [cytosol] + H+ [cytosol] => H+ [extraorganism] + Acetate_C2H4O2 [extraorganism] | several | - | - | -
CO2tpp: CO2 transporter via diffusion (periplasm) | CO2_CO2 [cytosol] => CO2_CO2 [extraorganism] | several | - | - | - Closed in the default model.
ETOHt2rpp: ethanol reversible transport via proton symport (periplasm) | Ethanol_C2H6O [cytosol] + H+ [cytosol] => H+ [extraorganism] + Ethanol_C2H6O [extraorganism] | several | - | - | -
SUCCt3pp: succinate transport out via proton antiport (periplasm) | Succinate_C4H6O4 [cytosol] + H+ [cytosol] => H+ [extraorganism] + Succinate_C4H6O4 [extraorganism] | several | - | - | -
FORtppi: formate transport via diffusion (cytoplasm to periplasm) | Formate_CH2O2 [cytosol] + H+ [cytosol] => H+ [extraorganism] + Formate_CH2O2 [extraorganism] | several | - | - | -
METabcpp: L-methionine transport via ABC system (periplasm) | L-Methionine_C5H11NO2S [extraorganism] + ATP_C10H16N5O13P3 [cytosol] + H2O_H2O [cytosol] => L-Methionine_C5H11NO2S [cytosol] + ADP_C10H15N5O10P2 [cytosol] + H+ [cytosol] + Phosphate_H3O4P [cytosol] | several | - | BIFADO_00810 and BIFADO_02028 and BIFADO_00812 and BIFADO_02030 and BIFADO_00811 and BIFADO_02029 | -
VALabcpp: L-valine transport via ABC system (periplasm) | L-Valine_C5H11NO2 [extraorganism] + ATP_C10H16N5O13P3 [cytosol] + H2O_H2O [cytosol] => L-Valine_C5H11NO2 [cytosol] + ADP_C10H15N5O10P2 [cytosol] + H+ [cytosol] + Phosphate_H3O4P [cytosol] | several | - | BIFADO_00241 and BIFADO_00721 and BIFADO_00237 and BIFADO_00722 and BIFADO_00238 and BIFADO_00723 and BIFADO_00239 and BIFADO_00724 and BIFADO_00240 and BIFADO_00725 and BIFADO_00239 and BIFADO_00724 | -
ILEabcpp: L-isoleucine transport via ABC system (periplasm) | L-Isoleucine_C6H13NO2 [extraorganism] + ATP_C10H16N5O13P3 [cytosol] + H2O_H2O [cytosol] => ADP_C10H15N5O10P2 [cytosol] + L-Isoleucine_C6H13NO2 [cytosol] + H+ [cytosol] + Phosphate_H3O4P [cytosol] | several | - | BIFADO_00241 and BIFADO_00721 and BIFADO_00237 and BIFADO_00722 and BIFADO_00238 and BIFADO_00723 and BIFADO_00239 and BIFADO_00724 and BIFADO_00240 and BIFADO_00725 and BIFADO_00239 and BIFADO_00724 | -
LEUabcpp: L-leucine transport via ABC system (periplasm) | L-Leucine_C6H13NO2 [extraorganism] + ATP_C10H16N5O13P3 [cytosol] + H2O_H2O [cytosol] => ADP_C10H15N5O10P2 [cytosol] + L-Leucine_C6H13NO2 [cytosol] + H+ [cytosol] + Phosphate_H3O4P [cytosol] | several | - | BIFADO_00241 and BIFADO_00721 and BIFADO_00237 and BIFADO_00722 and BIFADO_00238 and BIFADO_00723 and BIFADO_00239 and BIFADO_00724 and BIFADO_00240 and BIFADO_00725 and BIFADO_00239 and BIFADO_00724 | -
ARGt3pp: L-arginine transport out via proton antiport (cytoplasm to periplasm) | L-Arginine_C6H14N4O2 [extraorganism] + H+ [cytosol] => H+ [extraorganism] + L-Arginine_C6H14N4O2 [cytosol] | several | - | BIFADO_00503 | -
THRabcpp: L-threonine transport via ABC system (periplasm) | ATP_C10H16N5O13P3 [cytosol] + L-Threonine_C4H9NO3 [extraorganism] + H2O_H2O [cytosol] => ADP_C10H15N5O10P2 [cytosol] + L-Threonine_C4H9NO3 [cytosol] + H+ [cytosol] + Phosphate_H3O4P [cytosol] | several | - | BIFADO_00241 and BIFADO_00721 and BIFADO_00237 and BIFADO_00722 and BIFADO_00238 and BIFADO_00723 and BIFADO_00239 and BIFADO_00724 and BIFADO_00240 and BIFADO_00725 and BIFADO_00239 and BIFADO_00724 | -
THRt4pp: L-threonine  via sodium symport (periplasm) | L-Threonine_C4H9NO3 [extraorganism] + Sodium_Na [extraorganism] => L-Threonine_C4H9NO3 [cytosol] + Sodium_Na [cytosol] | several | - | BIFADO_00769 | -
PROt4pp: Na+/Proline-L symporter (periplasm) | Sodium_Na [extraorganism] + L-Proline_C5H9NO2 [extraorganism] => Sodium_Na [cytosol] + L-Proline_C5H9NO2 [cytosol] | several | - | BIFADO_00177 | -
CYSabcpp: L-cysteine uptake via ABC system (periplasm) | L-Cysteine_C3H7NO2S [extraorganism] + ATP_C10H16N5O13P3 [cytosol] + H2O_H2O [cytosol] => L-Cysteine_C3H7NO2S [cytosol] + ADP_C10H15N5O10P2 [cytosol] + H+ [cytosol] + Phosphate_H3O4P [cytosol] | several | 3.6.3.21 | BIFADO_00755 | -
SERt4pp: L-serine via sodium symport (periplasm) | Sodium_Na [extraorganism] + L-Serine_C3H7NO3 [extraorganism] => Sodium_Na [cytosol] + L-Serine_C3H7NO3 [cytosol] | several | - | BIFADO_00769 | -
OROTt2_2pp: Orotate transport via proton symport (2 H) (periplasm) | 2 H+ [extraorganism] + Orotate_C5H4N2O4 [extraorganism] => Orotate_C5H4N2O4 [cytosol] + 2 H+ [cytosol] | several | - | BIFADO_00789 | -
GLNabcpp: L-Glutamine transport via ABC system (periplasm) | ATP_C10H16N5O13P3 [cytosol] + L-Glutamine_C5H10N2O3 [extraorganism] + H2O_H2O [cytosol] => L-Glutamine_C5H10N2O3 [cytosol] + ADP_C10H15N5O10P2 [cytosol] + H+ [cytosol] + Phosphate_H3O4P [cytosol] | several | 3.6.3.21 | BIFADO_00895 | -
GLUabcpp: L-glutamate transport via ABC system (periplasm) | L-Glutamate_C5H9NO4 [extraorganism] + ATP_C10H16N5O13P3 [cytosol] + H2O_H2O [cytosol] => L-Glutamate_C5H9NO4 [cytosol] + ADP_C10H15N5O10P2 [cytosol] + H+ [cytosol] + Phosphate_H3O4P [cytosol] | several | 3.6.3.21 | BIFADO_00898 and BIFADO_00897 and BIFADO_00899 and BIFADO_00900 | -
GLCabcpp: D-glucose transport via ABC system (periplasm) | D-Glucose_C6H12O6 [extraorganism] + Phosphoenolpyruvate_C3H5O6P [cytosol] => Pyruvate_C3H4O3 [cytosol] + D-Glucose 6-phosphate_C6H13O9P [cytosol] | several | 3.6.3.17 | - | -
ACMUMptspp: N-acetylmuramate transport via PEP:Pyr PTS (periplasm) | Phosphoenolpyruvate_C3H5O6P [cytosol] + N-Acetylmuramate_C11H19NO8 [extraorganism] => Pyruvate_C3H4O3 [cytosol] + N-acetylmuramate 6-phosphate_C11H17NO11P [cytosol] | several | - | BIFADO_00369 | -
ARBt2rpp: L-arabinose transport via proton symport (periplasm) | H+ [extraorganism] + L-Arabinose_C5H10O5 [extraorganism] <=> L-Arabinose_C5H10O5 [cytosol] + H+ [cytosol] | several | - | BIFADO_01466 and BIFADO_00904 and BIFADO_00252 and BIFADO_01276 and BIFADO_02235 and BIFADO_01905 and BIFADO_01454 and BIFADO_00636 | -
ARBabcpp: L-arabinose transport via ABC system (periplasm) | ATP_C10H16N5O13P3 [cytosol] + L-Arabinose_C5H10O5 [extraorganism] + H2O_H2O [cytosol] => ADP_C10H15N5O10P2 [cytosol] + L-Arabinose_C5H10O5 [cytosol] + H+ [cytosol] + Phosphate_H3O4P [cytosol] | several | 3.6.3.17 | BIFADO_01506 and BIFADO_01507 and BIFADO_01508 | -
MALTabcpp: maltose transport via ABC system (periplasm) | ATP_C10H16N5O13P3 [cytosol] + Maltose_C12H22O11 [extraorganism] + H2O_H2O [cytosol] => ADP_C10H15N5O10P2 [cytosol] + Maltose_C12H22O11 [cytosol] + H+ [cytosol] + Phosphate_H3O4P [cytosol] | several | 3.6.3.19 | BIFADO_02484 and BIFADO_02483 and BIFADO_02482 and BIFADO_00690 | -
MALTTRabcpp: Maltotriose transport via ABC system (periplasm) | ATP_C10H16N5O13P3 [cytosol] + Maltotriose_C18H32O16 [extraorganism] + H2O_H2O [cytosol] => ADP_C10H15N5O10P2 [cytosol] + Maltotriose_C18H32O16 [cytosol] + H+ [cytosol] + Phosphate_H3O4P [cytosol] | several | 3.6.3 | BIFADO_02484 and BIFADO_02483 and BIFADO_02482 and BIFADO_00690 | -
MALTTTRabcpp: maltotetraose transport via ABC system (periplasm) | ATP_C10H16N5O13P3 [cytosol] + Maltotetraose_C24H42O21 [extraorganism] + H2O_H2O [cytosol] => ADP_C10H15N5O10P2 [cytosol] + Maltotetraose_C24H42O21 [cytosol] + H+ [cytosol] + Phosphate_H3O4P [cytosol] | several | 3.6.3 | BIFADO_02484 and BIFADO_02483 and BIFADO_02482 and BIFADO_00690 | -
MALTHXabcpp: maltohexaose transport via ABC system (periplasm) | ATP_C10H16N5O13P3 [cytosol] + Maltohexaose_C36H62O31 [extraorganism] + H2O_H2O [cytosol] => ADP_C10H15N5O10P2 [cytosol] + Maltohexaose_C36H62O31 [cytosol] + H+ [cytosol] + Phosphate_H3O4P [cytosol] | several | - | BIFADO_02484 and BIFADO_02483 and BIFADO_02482 and BIFADO_00690 | -
MALTPTabcpp: maltopentaose transport via ABC system (periplasm) | ATP_C10H16N5O13P3 [cytosol] + Maltopentaose_C30H52O26 [extraorganism] + H2O_H2O [cytosol] => ADP_C10H15N5O10P2 [cytosol] + Maltopentaose_C30H52O26 [cytosol] + H+ [cytosol] + Phosphate_H3O4P [cytosol] | several | - | BIFADO_02484 and BIFADO_02483 and BIFADO_02482 and BIFADO_00690 | -
14GLUCANabcpp: 1,4-alpha-D-glucan transport via ABC system (periplasm) | ATP_C10H16N5O13P3 [cytosol] + 1,4-alpha-D-glucan_C36H62O31 [extraorganism] + H2O_H2O [cytosol] => ADP_C10H15N5O10P2 [cytosol] + 1,4-alpha-D-glucan_C36H62O31 [cytosol] + H+ [cytosol] + Phosphate_H3O4P [cytosol] | several | - | BIFADO_02484 and BIFADO_02483 and BIFADO_02482 | -
PSCLYSt2pp: psicoselysine transport via proton symport (periplasm) | H+ [extraorganism] + psicoselysine_C12H25N2O7 [extraorganism] => psicoselysine_C12H25N2O7 [cytosol] + H+ [cytosol] | several | - | BIFADO_00542 and BIFADO_00784 | -
GALt2pp: D-galactose transport in via proton symport (periplasm) | H+ [extraorganism] + D-Galactose_C6H12O6 [extraorganism] => D-Galactose_C6H12O6 [cytosol] + H+ [cytosol] | several | - | BIFADO_02356 | -
LCTStpp: Lactose transport via proton symport (periplasm) | H+ [extraorganism] + Lactose_C12H22O11 [extraorganism] <=> Lactose_C12H22O11 [cytosol] + H+ [cytosol] | several | - | BIFADO_02282 | -
GLYALDtpp: Glyceraldehyde facilitated diffusion (periplasm) | D-Glyceraldehyde_C3H6O3 [extraorganism] <=> D-Glyceraldehyde_C3H6O3 [cytosol] | several | - | BIFADO_01726 | -
GLYCtpp: glycerol transport via channel (periplasm) | Glycerol_C3H8O3 [cytosol] <=> Glycerol_C3H8O3 [extraorganism] | several | - | BIFADO_01726 | -
CYNTt2pp: Cyanate transport via proton symport (periplasm) | H+ [extraorganism] + Cyanate_CNO [extraorganism] => H+ [cytosol] + Cyanate_CNO [cytosol] | several | - | BIFADO_01786 | -
ARBTNabcpp: aerobactin transport via ABC system (periplasm) | ATP_C10H16N5O13P3 [cytosol] + Aerobactin_C22H36N4O13 [extraorganism] + H2O_H2O [cytosol] => ADP_C10H15N5O10P2 [cytosol] + H+ [cytosol] + Aerobactin_C22H36N4O13 [cytosol] + Phosphate_H3O4P [cytosol] | several | - | BIFADO_01254 | -
CPGNabcpp: coprogen transport via ABC system (periplasm) | ATP_C10H16N5O13P3 [cytosol] + coprogen_C35H52N6O13Fe [extraorganism] + H2O_H2O [cytosol] => ADP_C10H15N5O10P2 [cytosol] + H+ [cytosol] + coprogen_C35H52N6O13Fe [cytosol] + Phosphate_H3O4P [cytosol] | several | - | BIFADO_01254 | -
MNt2pp: manganese (Mn+2) transport in via proton symport (periplasm) | H+ [extraorganism] + Mn2+ [extraorganism] => H+ [cytosol] + Mn2+ [cytosol] | several | - | BIFADO_01558 | -
PPAt4pp: Na+/Propionate symporter (periplasm) | Sodium_Na [extraorganism] + Propionate (n-C3:0)_C3H5O2 [extraorganism] => Propionate (n-C3:0)_C3H5O2 [cytosol] + Sodium_Na [cytosol] | several | - | BIFADO_00177 | -
UREAtpp: Urea transport via facilitate diffusion (periplasm) | Urea_CH4N2O [extraorganism] <=> Urea_CH4N2O [cytosol] | several | - | BIFADO_01726 | -
URAt2pp: uracil transport in via proton symport (periplasm) | H+ [extraorganism] + Uracil_C4H4N2O2 [extraorganism] => Uracil_C4H4N2O2 [cytosol] + H+ [cytosol] | several | - | BIFADO_01326 and BIFADO_00984 | - Closed in the default model.
ADNt2pp: adenosine transport in via proton symport (periplasm) | Sodium_Na [extraorganism] + Adenosine_C10H13N5O4 [extraorganism] => Adenosine_C10H13N5O4 [cytosol] + Sodium_Na [cytosol] | several | - | BIFADO_00093 | - Closed in the default model.
Boundary reactions, extraorganism, both ways: Hydrogen sulfide_H2S.